Nicotinate and nicotinamide metabolism in Bacteroidales bacterium UBA3764
Subsystem of 1950516.0 (lanl/friendlyNets), a genome-scale metabolic model of Bacteroidales bacterium UBA3764. It holds 11 reactions and 9 genes.
The model file names no subsystems; reactions are grouped by the subsystem or pathway that their identifiers have in BiGG, VMH, KEGG or MetaCyc, so a group may be only a fragment of its pathway.

- H2O + Nicotinamide ribonucleotide -> N-Ribosylnicotinamide + Phosphate in the cytosol. Nicotinamide ribonucleotide phosphohydrolase (EC 3.1.3.5), encoded by MDA3823972.1.
- Phosphate + N-Ribosylnicotinamide <-> Nicotinamide + H+ + Ribose 1-phosphate in the cytosol. N-Ribosylnicotinamide:orthophosphate ribosyltransferase (EC 2.4.2.1), encoded by MDA3821671.1.
- Phosphate + Nicotinate D-ribonucleoside <-> Niacin + H+ + Ribose 1-phosphate in the cytosol. Nicotinate D-ribonucleoside:orthophosphate ribosyltransferase (EC 2.4.2.1), encoded by MDA3821671.1.
- PRPP + Niacin -> PPi + Nicotinate ribonucleotide in the cytosol. Nicotinate D-ribonucleotide:diphosphate phosphoribosyltransferase (EC 2.4.2.11), no gene assigned.
- Nicotinate ribonucleotide + H2O -> Nicotinate D-ribonucleoside + Phosphate in the cytosol. Nicotinate D-ribonucleotide phosphohydrolase (EC 3.1.3.5), encoded by MDA3823972.1 or MDA3823468.1.
- H2O + Nicotinamide ribonucleotide <-> NH3 + Nicotinate ribonucleotide in the cytosol. Nicotinamide-D-ribonucleotide amidohydrolase (EC 3.5.1.42), encoded by MDA3821730.1.
- Quinolinate + H+ + PRPP -> CO2 + PPi + Nicotinate ribonucleotide in the cytosol. Nicotinate-nucleotide:pyrophosphate phosphoribosyltransferase (carboxylating) (EC 2.4.2.19), encoded by MDA3821859.1.
- ATP + NAD -> NADP + ADP + H+ in the cytosol. ATP:NAD+ 2'-phosphotransferase (EC 2.7.1.23), encoded by MDA3822963.1.
- O2 + L-Aspartate -> Iminoaspartate + H2O2 + H+ in the cytosol. L-aspartate:oxygen oxidoreductase (EC 1.4.3.16), encoded by MDA3821630.1.
- Deamido-NAD + ATP + NH3 -> NAD + PPi + AMP + 2 H+ in the cytosol. deamido-NAD+:ammonia ligase (AMP-forming) (EC 6.3.1.5, 6.3.5.1), encoded by MDA3822025.1 or MDA3822547.1.
- ATP + Nicotinamide ribonucleotide -> NAD + PPi in the cytosol. ATP:nicotinamide-nucleotide adenylyltransferase (EC 2.7.7.1, 2.7.7.18), no gene assigned.